TCA cycle I (prokaryotic) in an organism or community that the file does not name
Subsystem of 374_genome (pavan-kumar-s/community_modelling), a genome-scale metabolic model of an organism or community that the file does not name. It holds 15 reactions and 4 genes.

- H2O + Acetyl-CoA + Oxaloacetate → H+ + CoA + Citrate in the cytosol. acetyl-CoA:oxaloacetate C-acetyltransferase (thioester-hydrolysing) (EC 2.3.3.16, 2.3.3.1, 4.1.3.7), encoded by NODE_1_519487_521151 or NODE_3_338484_339845.
- Citrate ⇌ Isocitrate in the cytosol. citrate hydroxymutase (EC 4.2.1.3, 4.2.1.4), encoded by NODE_5_177559_175382.
- NADP + Isocitrate → 2-Oxoglutarate + NADPH + CO2 in the cytosol. Isocitrate:NADP+ oxidoreductase (decarboxylating) (EC 1.1.1.42), encoded by NODE_1_105863_106936.
- NADP + Isocitrate ⇌ H+ + NADPH + Oxalosuccinate in the cytosol. Isocitrate:NADP+ oxidoreductase (decarboxylating) (EC 1.1.1.42), encoded by NODE_1_105863_106936.
- H+ + Oxalosuccinate → 2-Oxoglutarate + CO2 in the cytosol. oxalosuccinate carboxy-lyase (2-oxoglutarate-forming) (EC 1.1.1.42), encoded by NODE_1_105863_106936.
- NADP + D-threo-Isocitric acid ⇌ H+ + NADPH + Oxalosuccinate in the cytosol. Isocitrate:NADP+ oxidoreductase (EC 1.1.1.42), encoded by NODE_1_105863_106936.
- NADP + D-erythro-Isocitric acid ⇌ H+ + NADPH + Oxalosuccinate in the cytosol. Isocitrate:NADP+ oxidoreductase (EC 1.1.1.42), encoded by NODE_1_105863_106936.
- Isocitrate ⇌ H2O + cis-Aconitate in the cytosol. isocitrate hydro-lyase (cis-aconitate-forming) (EC 4.2.1.3, 4.2.1.4), encoded by NODE_5_177559_175382.
- Citrate ⇌ H2O + cis-Aconitate in the cytosol. citrate hydro-lyase (cis-aconitate-forming) (EC 4.2.1.3, 4.2.1.4), encoded by NODE_5_177559_175382.
- D-threo-Isocitric acid ⇌ H2O + cis-Aconitate in the cytosol. isocitrate hydro-lyase (cis-aconitate-forming) (EC 4.2.1.3, 4.2.1.4), encoded by NODE_5_177559_175382.
- D-erythro-Isocitric acid ⇌ H2O + cis-Aconitate in the cytosol. isocitrate hydro-lyase (cis-aconitate-forming) (EC 4.2.1.3, 4.2.1.4), encoded by NODE_5_177559_175382.
- Citrate ⇌ D-threo-Isocitric acid in the cytosol. citrate hydroxymutase (EC 4.2.1.3, 4.2.1.4), encoded by NODE_5_177559_175382.
- NADP + D-threo-Isocitric acid → 2-Oxoglutarate + NADPH + CO2 in the cytosol. Isocitrate:NADP+ oxidoreductase (decarboxylating) (EC 1.1.1.42), encoded by NODE_1_105863_106936.
- Citrate ⇌ D-erythro-Isocitric acid in the cytosol. citrate hydroxymutase (EC 4.2.1.3, 4.2.1.4), encoded by NODE_5_177559_175382.
- NADP + D-erythro-Isocitric acid → 2-Oxoglutarate + NADPH + CO2 in the cytosol. Isocitrate:NADP+ oxidoreductase (decarboxylating) (EC 1.1.1.42), encoded by NODE_1_105863_106936.